menaquinol-11 biosynthesis in an organism or community that the file does not name
Subsystem of filtered-Reactions.tbl (DriesClose/Validation-PaRMMoSaHN), a genome-scale metabolic model of an organism or community that the file does not name. It holds 3 reactions and 1 gene.

1. rxn04674 (rxn04674_c0), EC 2.1.1.163
   S-Adenosyl-L-methionine + Demethylphylloquinone -> H+ + S-Adenosyl-homocysteine + Vitamin K1  (cytosol)
   Genes: HFBJIN_15395

2. S-adenosylmethione:2-demthylmenaquinole methyltransferase (menaquinone 8) (rxn08130_c0), EC 2.1.1.163
   S-Adenosyl-L-methionine + 2-Demethylmenaquinol 8 -> H+ + S-Adenosyl-homocysteine + Menaquinol 8  (cytosol)
   Genes: HFBJIN_15395

3. RXN-9220 (rxn25456_c0), EC 2.1.1.163
   S-Adenosyl-L-methionine + 2-[(2E,6E,10E,14E,18E)-3,7,11,15,19,23-hexamethyltetracosa-2,6,10,14,18,22-hexaen-1-yl]naphthalene-1,4-diol -> H+ + S-Adenosyl-homocysteine + Menaquinol6  (cytosol)
   Genes: HFBJIN_15395